Liao2011 - Genome-scale metabolic reconstruction of Klebsiella pneumoniae (iYL1228) (BioModels BIOMD0000001094): Reactions with no subsystem (part 3 of 9)
Organism: Klebsiella pneumoniae
1314 reactions and 888 genes.

298. tyrosine transaminase (TYRTA), EC 2.6.1.1, 2.6.1.5, 2.6.1.57
   2-Oxoglutarate + L-Tyrosine <=> 3-(4-Hydroxyphenyl)pyruvate + L-Glutamate  (cytoplasm)
   Genes: KPN_01365 or KPN_04441 or KPN_00645 or KPN_00955

299. UDP-4''-ketopentose:UDP-4-amino-4-deoxy-L-arabinose aminotransferase (UDPKAAT), EC 2.6.1.87
   L-Glutamate + UDP-4-keto-pyranose <=> 2-Oxoglutarate + uridine 5''-diphospho-{beta}-4-deoxy-4-amino-L-arabinose  (cytoplasm)
   Genes: KPN_03847

300. Taurine dioxygenase (TAUDO), EC 1.14.11.17
   2-Oxoglutarate + O2 + Taurine => Aminoacetaldehyde + CO2 + H+ + Sulfite + Succinate  (cytoplasm)
   Genes: KPN_00314

301. succinate dehydrogenase (irreversible) (SUCDi)
   Ubiquinone-8 + Succinate => Fumarate + Ubiquinol-8  (cytoplasm)
   Genes: KPN_00731 and KPN_00729 and KPN_00728 and KPN_00730

302. argininosuccinate lyase (ARGSL), EC 4.3.2.1
   N(omega)-(L-Arginino)succinate <=> L-Arginine + Fumarate  (cytoplasm)
   Genes: KPN_03580 or KPN_04249

303. Arginyl-tRNA synthetase (ARGTRS), EC 6.1.1.19
   L-Arginine + ATP + tRNA(Arg) => AMP + L-Arginyl-tRNA(Arg) + Diphosphate  (cytoplasm)
   Genes: KPN_02388

304. Arginine succinyltransferase (AST), EC 2.3.1.109
   L-Arginine + Succinyl-CoA => CoA + H+ + N2-Succinyl-L-arginine  (cytoplasm)
   Genes: KPN_01222 or KPN_01494

305. Succinylarginine dihydrolase (SADH), EC 3.5.3.23
   2 H2O + 2 H+ + N2-Succinyl-L-arginine => CO2 + 2 Ammonium + N2-Succinyl-L-ornithine  (cytoplasm)
   Genes: KPN_01496 or KPN_01224

306. L-aspartate oxidase (ASPO5), EC 1.5.99
   L-Aspartate + Fumarate => H+ + Iminoaspartate + Succinate  (cytoplasm)
   Genes: KPN_02899

307. quinolinate synthase (QULNS), EC 2.5.1.72
   Dihydroxyacetone phosphate + Iminoaspartate => 2 H2O + Phosphate + Quinolinate  (cytoplasm)
   Genes: KPN_00754

308. nicotinate-nucleotide diphosphorylase (carboxylating) (NNDPR), EC 2.4.2.19
   2 H+ + 5-Phospho-alpha-D-ribose 1-diphosphate + Quinolinate => CO2 + Nicotinate D-ribonucleotide + Diphosphate  (cytoplasm)
   Genes: KPN_00111

309. nicotinate-nucleotide adenylyltransferase (NNATr), EC 2.7.7.1, 2.7.7.18
   ATP + H+ + Nicotinate D-ribonucleotide <=> Deamino-NAD+ + Diphosphate  (cytoplasm)
   Genes: KPN_00671

310. NAD synthase (nh3) (NADS1), EC 6.3.1.5, 6.3.5.1
   ATP + Deamino-NAD+ + Ammonium => AMP + H+ + NAD+ + Diphosphate  (cytoplasm)
   Genes: KPN_01228

311. Nicotinate-nucleotide dimethylbenzimidazole phosphoribosyltransferase (NNDMBRT), EC 2.4.2.21
   5,6-Dimethylbenzimidazole + Nicotinate D-ribonucleotide => N1-(5-Phospho-alpha-D-ribosyl)-5,6-dimethylbenzimidazole + H+ + Nicotinate  (cytoplasm)
   Genes: KPN_02463 or KPN_03182

312. alpha-ribazole 5-phosphate phosphatase (RZ5PP), EC 3.1.3.73
   N1-(5-Phospho-alpha-D-ribosyl)-5,6-dimethylbenzimidazole + H2O => Phosphate + N1-(alpha-D-ribosyl)-5,6-dimethylbenzimidazole  (cytoplasm)
   Genes: KPN_00670

313. nicotinic acid mononucleotide pyrophosphorylase (NAMNPP), EC 6.3.4.21
   ATP + H2O + Nicotinate + 5-Phospho-alpha-D-ribose 1-diphosphate => ADP + Nicotinate D-ribonucleotide + Phosphate + Diphosphate  (cytoplasm)
   Genes: KPN_00967

314. succinyl-CoA synthetase (ADP-forming) (SUCOAS), EC 6.2.1.5
   ATP + CoA + Succinate <=> ADP + Phosphate + Succinyl-CoA  (cytoplasm)
   Genes: KPN_00734 and KPN_00735

315. homoserine O-succinyltransferase (HSST), EC 2.3.1.46
   L-Homoserine + Succinyl-CoA => CoA + O-Succinyl-L-homoserine  (cytoplasm)
   Genes: KPN_04394

316. O-succinylhomoserine lyase (L-cysteine) (SHSL1), EC 2.5.1.48
   L-Cysteine + O-Succinyl-L-homoserine => L-Cystathionine + H+ + Succinate  (cytoplasm)
   Genes: KPN_04233

317. cystathionine g-lyase (CYSTGL), EC 4.4.1.1
   L-Cystathionine + H2O => 2-Oxobutanoate + L-Cysteine + Ammonium  (cytoplasm)
   Genes: KPN_03410

318. 2-Oxobutanoate formate lyase (OBTFL), EC 2.3.1, 2.3.1.54
   2-Oxobutanoate + CoA => Formate + Propanoyl-CoA  (cytoplasm)
   Genes: (KPN_00931 and KPN_00930) or (KPN_02902 and KPN_00930 and KPN_00931)

319. Formate-hydrogen lyase (FHL)
   Formate + H+ => CO2 + H2  (cytoplasm)
   Genes: KPN_03058 and KPN_04482 and KPN_03057 and KPN_03061 and KPN_03060 and KPN_03056 and KPN_03059

320. Phenylacetyl-CoA oxygenase/reductase (PHACOAOR)
   H2 + O2 + Phenylacetyl-CoA => 1,2-Dihydroxy-1,2-dihydrophenylacetyl-CoA  (cytoplasm)
   Genes: KPN_01471 and KPN_01473 and KPN_01470 and KPN_01472 and KPN_01469

321. 1,2-Dihydroxy-1,2-dihydrophenylacetyl-CoA Hydratase/Isomerase/Ketothiolase complex (DHPACCOAHIT)
   1,2-Dihydroxy-1,2-dihydrophenylacetyl-CoA + CoA + 2 H2O => (3S)-3-Hydroxyadipyl-CoA + Acetyl-CoA + H2 + H+  (cytoplasm)
   Genes: KPN_01478 and KPN_01468 and KPN_01475

322. 3-hydroxyadipyl-CoA dehydrogenase (HADPCOADH)
   (3S)-3-Hydroxyadipyl-CoA => H2 + 3-Oxoadipyl-CoA  (cytoplasm)
   Genes: KPN_01476 and KPN_01474

323. D-glucose O-acetyltransferase (GLCATr), EC 2.3.1.79
   Acetyl-CoA + D-Glucose <=> 6-Acetyl-D-glucose + CoA  (cytoplasm)
   Genes: KPN_00440

324. glycine C-acetyltransferase (GLYAT), EC 2.3.1.29, 2.3.1.37
   Acetyl-CoA + Glycine <=> L-2-Amino-3-oxobutanoate + CoA  (cytoplasm)
   Genes: KPN_03962

325. L-2-amino-3-oxobutanoate decarboxylation (spontaneous) (AOBUTDs), EC 1.1.1.381
   L-2-Amino-3-oxobutanoate + H+ => Aminoacetone + CO2  (cytoplasm)
   Genes: KPN_SPONT

326. aminopropanol dehydrogenase (APPLDH)
   Aminoacetone + H+ + NADH => 1-Aminopropan-2-ol + NAD+  (cytoplasm)

327. L-allo-threonine dehydrogenase (ATHRDHr), EC 1.1.1.381
   L-Allo-threonine + NADP+ <=> L-2-Amino-3-oxobutanoate + H+ + NADPH  (cytoplasm)
   Genes: KPN_01590

328. Acetyl-CoA:hexanoate-CoA transferase (HXCT), EC 2.8.3.8
   Acetyl-CoA + Hexanoate (n-C6:0) => Acetate + Hexanoyl-CoA (n-C6:0CoA)  (cytoplasm)
   Genes: KPN_02054 and KPN_01538

329. acyl-CoA dehydrogenase (hexanoyl-CoA) (ACOAD2f), EC 1.3.99.3
   FAD + Hexanoyl-CoA (n-C6:0CoA) <=> FADH2 + trans-Hex-2-enoyl-CoA  (cytoplasm)
   Genes: KPN_00235

330. 3-hydroxyacyl-CoA dehydratase (3-hydroxyhexanoyl-CoA) (ECOAH2), EC 4.2.1.17, 4.2.1.74
   (S)-3-Hydroxyhexanoyl-CoA <=> H2O + trans-Hex-2-enoyl-CoA  (cytoplasm)
   Genes: KPN_02723 or KPN_04340

331. fatty-acid-CoA thioesterase (hexanoate) (FACOAE60)
   H2O + Hexanoyl-CoA (n-C6:0CoA) => CoA + H+ + Hexanoate (n-C6:0)  (cytoplasm)
   Genes: KPN_00415

332. 2-isopropylmalate synthase (IPPS), EC 2.3.3.13
   3-Methyl-2-oxobutanoate + Acetyl-CoA + H2O => 3-Carboxy-3-hydroxy-4-methylpentanoate + CoA + H+  (cytoplasm)
   Genes: KPN_00080 or KPN_03016

333. 2-isopropylmalate hydratase (IPPMIb), EC 4.2.1.33
   2-Isopropylmaleate + H2O <=> 3-Carboxy-3-hydroxy-4-methylpentanoate  (cytoplasm)
   Genes: KPN_00078 and KPN_00077

334. beta-ketoacyl-ACP synthase (2) (KAS15), EC 2.3.1.180
   Acetyl-CoA + H+ + Malonyl-[acyl-carrier protein] => Acetoacetyl-ACP + CO2 + CoA  (cytoplasm)
   Genes: KPN_01089

335. 3-oxoacyl-[acyl-carrier-protein] reductase (n-C4:0) (3OAR40), EC 1.1.1.100
   Acetoacetyl-ACP + H+ + NADPH <=> (3R)-3-Hydroxyacyl-[acyl-carrier protein] + NADP+  (cytoplasm)
   Genes: KPN_01091

336. 3-hydroxyacyl-[acyl-carrier-protein] dehydratase (n-C4:0) (3HAD40), EC 4.2.1.58
   (3R)-3-Hydroxyacyl-[acyl-carrier protein] => But-2-enoyl-[acyl-carrier protein] + H2O  (cytoplasm)
   Genes: KPN_00193 or KPN_00983

337. enoyl-[acyl-carrier-protein] reductase (NADH) (n-C4:0) (EAR40x), EC 2.3.1.-
   But-2-enoyl-[acyl-carrier protein] + H+ + NADH => Butyryl-ACP (n-C4:0ACP) + NAD+  (cytoplasm)
   Genes: KPN_01284

338. 3-oxoacyl-[acyl-carrier-protein] synthase (n-C6:0) (3OAS60), EC 2.3.1.86
   Butyryl-ACP (n-C4:0ACP) + H+ + Malonyl-[acyl-carrier protein] => 3-Oxohexanoyl-[acyl-carrier protein] + acyl carrier protein + CO2  (cytoplasm)
   Genes: KPN_02713 or KPN_01093

339. 3-oxoacyl-[acyl-carrier-protein] reductase (n-C6:0) (3OAR60), EC 1.1.1.100, 2.3.1.-, 2.3.1.85
   3-Oxohexanoyl-[acyl-carrier protein] + H+ + NADPH <=> (R)-3-Hydroxyhexanoyl-[acyl-carrier protein] + NADP+  (cytoplasm)
   Genes: KPN_01091

340. 3-hydroxyacyl-[acyl-carrier-protein] dehydratase (n-C6:0) (3HAD60), EC 2.3.1.-, 2.3.1.85, 2.3.1.86
   (R)-3-Hydroxyhexanoyl-[acyl-carrier protein] => H2O + trans-Hex-2-enoyl-[acyl-carrier protein]  (cytoplasm)
   Genes: KPN_00983 or KPN_00193

341. enoyl-[acyl-carrier-protein] reductase (NADH) (n-C6:0) (EAR60x), EC 2.3.1.-
   H+ + NADH + trans-Hex-2-enoyl-[acyl-carrier protein] => Hexanoyl-ACP (n-C6:0ACP) + NAD+  (cytoplasm)
   Genes: KPN_01284

342. 3-oxoacyl-[acyl-carrier-protein] synthase (n-C8:0) (3OAS80), EC 2.3.1.86
   H+ + Hexanoyl-ACP (n-C6:0ACP) + Malonyl-[acyl-carrier protein] => 3-Oxooctanoyl-[acyl-carrier protein] + acyl carrier protein + CO2  (cytoplasm)
   Genes: KPN_02713 or KPN_01093

343. 3-oxoacyl-[acyl-carrier-protein] reductase (n-C8:0) (3OAR80), EC 1.1.1.100, 2.3.1.-, 2.3.1.85
   3-Oxooctanoyl-[acyl-carrier protein] + H+ + NADPH <=> (R)-3-Hydroxyoctanoyl-[acyl-carrier protein] + NADP+  (cytoplasm)
   Genes: KPN_01091

344. 3-hydroxyacyl-[acyl-carrier-protein] dehydratase (n-C8:0) (3HAD80), EC 2.3.1.-, 2.3.1.85, 2.3.1.86
   (R)-3-Hydroxyoctanoyl-[acyl-carrier protein] => H2O + trans-Oct-2-enoyl-[acyl-carrier protein]  (cytoplasm)
   Genes: KPN_00193 or KPN_00983

345. enoyl-[acyl-carrier-protein] reductase (NADH) (n-C8:0) (EAR80x), EC 2.3.1.-
   H+ + NADH + trans-Oct-2-enoyl-[acyl-carrier protein] => NAD+ + Octanoyl-ACP (n-C8:0ACP)  (cytoplasm)
   Genes: KPN_01284

346. enoyl-[acyl-carrier-protein] reductase (NADPH) (n-C8:0) (EAR80y), EC 2.3.1.86
   H+ + NADPH + trans-Oct-2-enoyl-[acyl-carrier protein] => NADP+ + Octanoyl-ACP (n-C8:0ACP)  (cytoplasm)
   Genes: KPN_01284

347. enoyl-[acyl-carrier-protein] reductase (NADPH) (n-C6:0) (EAR60y), EC 2.3.1.86
   H+ + NADPH + trans-Hex-2-enoyl-[acyl-carrier protein] => Hexanoyl-ACP (n-C6:0ACP) + NADP+  (cytoplasm)
   Genes: KPN_01284

348. enoyl-[acyl-carrier-protein] reductase (NADPH) (n-C4:0) (EAR40y), EC 2.3.1.86
   But-2-enoyl-[acyl-carrier protein] + H+ + NADPH => Butyryl-ACP (n-C4:0ACP) + NADP+  (cytoplasm)
   Genes: KPN_01284

349. maltose O-acetyltransferase (MALTATr), EC 2.3.1.79
   Acetyl-CoA + Maltose <=> Acetyl-maltose + CoA  (cytoplasm)
   Genes: KPN_00440

350. serine O-acetyltransferase (SERAT), EC 2.3.1.30
   Acetyl-CoA + L-Serine <=> O-Acetyl-L-serine + CoA  (cytoplasm)
   Genes: KPN_03951

351. dTDP-4-amino-4,6-dideoxy-D-glucose acetyltransferase (TDPADGAT), EC 2.3.1.210
   Acetyl-CoA + dTDP-4-amino-4,6-dideoxy-D-galactose => CoA + dTDP-4-acetamido-4,6-dideoxy-D-galactose + H+  (cytoplasm)
   Genes: KPN_04290

352. GAR transformylase-T (GART), EC 2.1.2, 2.1.2.-
   ATP + Formate + N1-(5-Phospho-D-ribosyl)glycinamide => ADP + N2-Formyl-N1-(5-phospho-D-ribosyl)glycinamide + H+ + Phosphate  (cytoplasm)
   Genes: KPN_02364

353. Phosphate acetyltransferase (PTA2), EC 2.3.1.222, 2.3.1.8
   Phosphate + Propanoyl-CoA => CoA + Propanoyl phosphate  (cytoplasm)
   Genes: KPN_02688

354. Propionate kinase (PPAKr), EC 2.7.2.15
   ADP + Propanoyl phosphate <=> ATP + Propionate (n-C3:0)  (cytoplasm)
   Genes: KPN_03222 or KPN_02393 or KPN_02293

355. thiazole phosphate synthesis (THZPSN)
   ATP + L-Cysteine + 1-deoxy-D-xylulose 5-phosphate + L-Tyrosine => 4-Hydroxy-benzyl alcohol + 4-Methyl-5-(2-phosphoethyl)-thiazole + L-Alanine + AMP + CO2 + H2O + H+ + Diphosphate  (cytoplasm)
   Genes: KPN_00369 or (KPN_00375 and KPN_02862 and KPN_04373 and KPN_04371 and KPN_04374 and KPN_04372)

356. alanine racemase (ALAR), EC 5.1.1.1
   L-Alanine <=> D-Alanine  (cytoplasm)
   Genes: KPN_04440 or KPN_02308

357. D-alanine-D-alanine ligase (reversible) (ALAALAr), EC 6.3.2.4
   2 D-Alanine + ATP <=> ADP + D-Alanyl-D-alanine + H+ + Phosphate  (cytoplasm)
   Genes: KPN_00096 or KPN_00323

358. UDP-N-acetylmuramoyl-L-alanyl-D-glutamyl-meso-2,6-diaminopimeloyl-D-alanyl-D-alanine synthetase (UGMDDS), EC 6.3.2.10
   D-Alanyl-D-alanine + ATP + UDP-N-acetylmuramoyl-L-alanyl-D-gamma-glutamyl-meso-2,6-diaminopimelate => ADP + H+ + Phosphate + UDP-N-acetylmuramoyl-L-alanyl-D-glutamyl-meso-2,6-diaminopimeloyl-D-alanyl-D-alanine  (cytoplasm)
   Genes: KPN_00090

359. phospho-N-acetylmuramoyl-pentapeptide-transferase (meso-2,6-diaminopimelate) (PAPPT3), EC 2.7.8.13
   Undecaprenyl phosphate + UDP-N-acetylmuramoyl-L-alanyl-D-glutamyl-meso-2,6-diaminopimeloyl-D-alanyl-D-alanine => Undecaprenyl-diphospho-N-acetylmuramoyl-L-alanyl-D-glutamyl-meso-2,6-diaminopimeloyl-D-alanyl-D-alanine + UMP  (cytoplasm)
   Genes: KPN_00091

360. UDP-N-acetylglucosamine-N-acetylmuramyl-(pentapeptide)pyrophosphoryl-undecaprenol N-acetylglucosamine transferase (UAGPT3), EC 2.4.1.227
   UDP-N-acetyl-D-glucosamine + Undecaprenyl-diphospho-N-acetylmuramoyl-L-alanyl-D-glutamyl-meso-2,6-diaminopimeloyl-D-alanyl-D-alanine => H+ + Undecaprenyl-diphospho-N-acetylmuramoyl-(N-acetylglucosamine)-L-ala-D-glu-meso-2,6-diaminopimeloyl-D-ala-D-ala + UDP  (cytoplasm)
   Genes: KPN_00094

361. D-alanine transaminase (ALATA_D2)
   D-Alanine + Pyridoxal 5'-phosphate => Pyridoxamine 5'-phosphate + Pyruvate  (cytoplasm)
   Genes: KPN_00903 and KPN_02876

362. hypothetical enyme (HYPOE), EC 3.1.3.74
   H2O + Pyridoxamine 5'-phosphate => Phosphate + Pyridoxamine  (cytoplasm)

363. pyridoxamine kinase (PYDAMK), EC 2.7.1.35
   ATP + Pyridoxamine => ADP + H+ + Pyridoxamine 5'-phosphate  (cytoplasm)
   Genes: KPN_02766

364. pyridoxamine 5'-phosphate oxidase (PYAM5PO), EC 1.4.3.5
   H2O + O2 + Pyridoxamine 5'-phosphate => Hydrogen peroxide + Ammonium + Pyridoxal 5'-phosphate  (cytoplasm)
   Genes: KPN_01976

365. alanine transaminase (ALATA_L2)
   L-Alanine + Pyridoxal 5'-phosphate => Pyridoxamine 5'-phosphate + Pyruvate  (cytoplasm)
   Genes: KPN_00903 and KPN_02876

366. pyruvate formate lyase (PFL), EC 2.3.1.54
   CoA + Pyruvate => Acetyl-CoA + Formate  (cytoplasm)
   Genes: (KPN_02902 and KPN_00930) or (KPN_00931 and KPN_00930) or (KPN_02902 and KPN_00930 and KPN_00931)

367. pyruvate oxidase (POX)
   H2O + Pyruvate + Ubiquinone-8 => Acetate + CO2 + Ubiquinol-8  (cytoplasm)
   Genes: KPN_00904

368. phosphoenolpyruvate synthase (PPS), EC 2.7.9.2
   ATP + H2O + Pyruvate => AMP + 2 H+ + Phosphoenolpyruvate + Phosphate  (cytoplasm)
   Genes: KPN_02160

369. Dihydroxyacetone phosphotransferase (DHAPT), EC 2.7.1.121
   Dihydroxyacetone + Phosphoenolpyruvate => Dihydroxyacetone phosphate + Pyruvate  (cytoplasm)
   Genes: KPN_03496 and KPN_03495 and KPN_02763 and KPN_03497 and KPN_02762

370. Rhamnulose-1-phosphate aldolase (RMPA), EC 4.1.2.19
   L-Rhamnulose 1-phosphate <=> Dihydroxyacetone phosphate + L-Lactaldehyde  (cytoplasm)
   Genes: KPN_04211

371. Tagatose-bisphosphate aldolase (TGBPA), EC 4.1.2.40
   D-Tagatose 1,6-biphosphate <=> Dihydroxyacetone phosphate + Glyceraldehyde 3-phosphate  (cytoplasm)
   Genes: KPN_03547 and KPN_03543

372. triose-phosphate isomerase (TPI), EC 5.3.1.1
   Dihydroxyacetone phosphate <=> Glyceraldehyde 3-phosphate  (cytoplasm)
   Genes: KPN_04005 or KPN_01120

373. transketolase (TKT1), EC 2.2.1.1
   alpha-D-Ribose 5-phosphate + D-Xylulose 5-phosphate <=> Glyceraldehyde 3-phosphate + Sedoheptulose 7-phosphate  (cytoplasm)
   Genes: KPN_01127 or KPN_03357 or KPN_02799

374. transketolase (TKT2), EC 2.2.1.1
   D-Erythrose 4-phosphate + D-Xylulose 5-phosphate <=> D-Fructose 6-phosphate + Glyceraldehyde 3-phosphate  (cytoplasm)
   Genes: KPN_02799 or KPN_01127 or KPN_03357

375. Allulose 6-phosphate epimerase (ALLULPE), EC 5.1.3, 5.1.3.-
   Allulose 6-phosphate <=> D-Fructose 6-phosphate  (cytoplasm)
   Genes: KPN_01700

376. D-fructose 6-phosphate phosphatase (F6PP)
   D-Fructose 6-phosphate + H2O => D-Fructose + Phosphate  (cytoplasm)
   Genes: KPN_00856

377. beta-fructofuranosidase (FFSD1r)
   H2O + alpha,alpha'-Trehalose 6-phosphate <=> D-Fructose + D-Glucose 6-phosphate  (cytoplasm)
   Genes: KPN_04085

378. hexokinase (D-fructose:ATP) (HEX7), EC 2.7.1.1, 2.7.1.4
   ATP + D-Fructose => ADP + D-Fructose 6-phosphate + H+  (cytoplasm)
   Genes: KPN_00337 or KPN_00516

379. glutamine-fructose-6-phosphate transaminase (GF6PTA), EC 2.6.1.16
   D-Fructose 6-phosphate + L-Glutamine => D-Glucosamine 6-phosphate + L-Glutamate  (cytoplasm)
   Genes: KPN_04134

380. glucosamine-6-phosphate deaminase (G6PDA), EC 3.5.99.6
   D-Glucosamine 6-phosphate + H2O => D-Fructose 6-phosphate + Ammonium  (cytoplasm)
   Genes: KPN_00699

381. mannitol-1-phosphate 5-dehydrogenase (M1PD), EC 1.1.1.17
   D-Mannitol 1-phosphate + NAD+ <=> D-Fructose 6-phosphate + H+ + NADH  (cytoplasm)
   Genes: KPN_03943

382. mannose-6-phosphate isomerase (MAN6PI), EC 5.3.1.8
   D-Mannose 6-phosphate <=> D-Fructose 6-phosphate  (cytoplasm)
   Genes: KPN_01515

383. phosphofructokinase (PFK), EC 2.7.1.11
   ATP + D-Fructose 6-phosphate => ADP + D-Fructose 1,6-bisphosphate + H+  (cytoplasm)
   Genes: KPN_04223 or KPN_02183

384. fructose-bisphosphatase (FBP), EC 3.1.3.11
   D-Fructose 1,6-bisphosphate + H2O => D-Fructose 6-phosphate + Phosphate  (cytoplasm)
   Genes: KPN_04626 or KPN_04001

385. glucose-6-phosphate isomerase (PGI), EC 5.3.1.9
   D-Glucose 6-phosphate <=> D-Fructose 6-phosphate  (cytoplasm)
   Genes: KPN_04413

386. sorbitol-6-phosphate dehydrogenase (SBTPD), EC 1.1.1.140
   NAD+ + D-Sorbitol 6-phosphate <=> D-Fructose 6-phosphate + H+ + NADH  (cytoplasm)
   Genes: KPN_03040

387. phosphoglucosamine mutase (PGAMT), EC 5.4.2.10
   D-Glucosamine 1-phosphate <=> D-Glucosamine 6-phosphate  (cytoplasm)
   Genes: KPN_03586

388. 2-keto-4-methylthiobutyrate transamination (UNK3), EC 2.6.1.5, 2.6.1.57
   2-keto-4-methylthiobutyrate + L-Glutamate => 2-Oxoglutarate + L-Methionine  (cytoplasm)

389. valine transaminase (VALTA), EC 2.6.1.42, 2.6.1.6
   2-Oxoglutarate + L-Valine <=> 3-Methyl-2-oxobutanoate + L-Glutamate  (cytoplasm)
   Genes: KPN_04269

390. 3-methyl-2-oxobutanoate hydroxymethyltransferase (MOHMT), EC 2.1.2.11
   3-Methyl-2-oxobutanoate + H2O + 5,10-Methylenetetrahydrofolate => 2-Dehydropantoate + 5,6,7,8-Tetrahydrofolate  (cytoplasm)
   Genes: KPN_00141

391. 2-dehydropantoate 2-reductase (DPR), EC 1.1.1.169
   2-Dehydropantoate + H+ + NADPH => NADP+ + (R)-Pantoate  (cytoplasm)
   Genes: KPN_00378 or KPN_04273

392. pantothenate synthase (PANTS), EC 6.3.2.1
   beta-Alanine + ATP + (R)-Pantoate => AMP + H+ + (R)-Pantothenate + Diphosphate  (cytoplasm)
   Genes: KPN_00140

393. pantothenate kinase (PNTK), EC 2.7.1.33
   ATP + (R)-Pantothenate => D-4'-Phosphopantothenate + ADP + H+  (cytoplasm)
   Genes: KPN_04352

394. glycine hydroxymethyltransferase, reversible (GHMT2r), EC 2.1.2.1
   L-Serine + 5,6,7,8-Tetrahydrofolate <=> Glycine + H2O + 5,10-Methylenetetrahydrofolate  (cytoplasm)
   Genes: KPN_02876

395. Glycine Cleavage System (GLYCL), EC 1.4.4.2, 1.8.1.4, 2.1.2.10
   Glycine + NAD+ + 5,6,7,8-Tetrahydrofolate => CO2 + 5,10-Methylenetetrahydrofolate + NADH + Ammonium  (cytoplasm)
   Genes: KPN_03340 and KPN_00120 and KPN_03339 and KPN_03341

396. methylenetetrahydrofolate dehydrogenase (NADP) (MTHFD), EC 1.5.1.5
   5,10-Methylenetetrahydrofolate + NADP+ <=> 5,10-Methenyltetrahydrofolate + NADPH  (cytoplasm)
   Genes: KPN_00484

397. methenyltetrahydrofolate cyclohydrolase (MTHFC), EC 1.5.1.15, 3.5.4.9
   H2O + 5,10-Methenyltetrahydrofolate <=> 10-Formyltetrahydrofolate + H+  (cytoplasm)
   Genes: KPN_00484

398. Methionyl-tRNA formyltransferase (FMETTRS), EC 2.1.2.9
   10-Formyltetrahydrofolate + L-Methionyl-tRNA (Met) => N-Formylmethionyl-tRNA + H+ + 5,6,7,8-Tetrahydrofolate  (cytoplasm)
   Genes: KPN_03688

399. formyltetrahydrofolate deformylase (FTHFD), EC 3.5.1.10
   10-Formyltetrahydrofolate + H2O => Formate + H+ + 5,6,7,8-Tetrahydrofolate  (cytoplasm)
   Genes: KPN_02206

400. UDP-L-Ara4N formyltransferase (ULA4NFT), EC 2.1.2.13
   10-Formyltetrahydrofolate + uridine 5''-diphospho-{beta}-4-deoxy-4-amino-L-arabinose => H+ + 5,6,7,8-Tetrahydrofolate + uridine 5''-diphospho-{beta}-4-deoxy-4-formamido-L-arabinose  (cytoplasm)
   Genes: KPN_03845

401. undecaprenyl phosphate-L-Ara4FN transferase (UPLA4FNT)
   Undecaprenyl phosphate + uridine 5''-diphospho-{beta}-4-deoxy-4-formamido-L-arabinose => undecaprenyl phosphate-4-amino-4-formyl-L-arabinose + UDP  (cytoplasm)
   Genes: KPN_03846

402. undecaprenyl phosphate-L-Ara4FN formylase (UPLA4FNF)
   H2O + undecaprenyl phosphate-4-amino-4-formyl-L-arabinose => Formate + undecaprenyl phosphate-4-amino-4-deoxy-L-arabinose  (cytoplasm)

403. 5,10-methylenetetrahydrofolate reductase (NADH) (MTHFR2), EC 1.5.1.20
   2 H+ + 5,10-Methylenetetrahydrofolate + NADH => 5-Methyltetrahydrofolate + NAD+  (cytoplasm)
   Genes: KPN_04239

404. methionine synthase (METS), EC 2.1.1.13
   5-Methyltetrahydrofolate + L-Homocysteine => H+ + L-Methionine + 5,6,7,8-Tetrahydrofolate  (cytoplasm)
   Genes: KPN_04325 or KPN_04399

405. methionine adenosyltransferase (METAT), EC 2.5.1.6
   ATP + H2O + L-Methionine => S-Adenosyl-L-methionine + Phosphate + Diphosphate  (cytoplasm)
   Genes: KPN_03375

406. Trans-aconitate methyltransferase (ACONMT), EC 2.1.1.144
   trans-Aconitate + S-Adenosyl-L-methionine => E-3-carboxy-2-pentenedioate 6-methyl ester + S-Adenosyl-L-homocysteine  (cytoplasm)
   Genes: KPN_01646

407. DNA (cytosine-5-)-methyltransferase (DNAMTn2r), EC 2.1.1.37
   S-Adenosyl-L-methionine + DNA <=> S-Adenosyl-L-homocysteine + DNA 5-methylcytosine + H+  (cytoplasm)
   Genes: KPN_04707 or KPN_02428

408. adenosylmethionine decarboxylase (ADMDC), EC 4.1.1.50
   S-Adenosyl-L-methionine + H+ => S-Adenosylmethioninamine + CO2  (cytoplasm)
   Genes: KPN_00126

409. spermidine synthase (SPMS), EC 2.5.1.16
   S-Adenosylmethioninamine + Putrescine => 5-Methylthioadenosine + H+ + Spermidine  (cytoplasm)
   Genes: KPN_00127

410. methylthioadenosine nucleosidase (MTAN), EC 3.2.2.16, 3.2.2.9
   5-Methylthioadenosine + H2O => 5-Methylthio-D-ribose + Adenine  (cytoplasm)
   Genes: KPN_00174

411. 5-methylthioribose kinase (MTRK), EC 2.7.1.100
   5-Methylthio-D-ribose + ATP => 5-Methylthio-5-deoxy-D-ribose 1-phosphate + ADP + H+  (cytoplasm)
   Genes: KPN_00626

412. 5-methylthioribose-1-phosphate isomerase (MTRI), EC 5.3.1.23
   5-Methylthio-5-deoxy-D-ribose 1-phosphate <=> 5-Methylthio-5-deoxy-D-ribulose 1-phosphate  (cytoplasm)
   Genes: KPN_00627

413. 5-Methylthio-5-deoxy-D-ribulose 1-phosphate dehydratase (MDRPD), EC 4.2.1.109
   5-Methylthio-5-deoxy-D-ribulose 1-phosphate => 2,3-diketo-5-methylthio-1-phosphopentane + H2O  (cytoplasm)

414. acireductone synthase (ARS)
   2,3-diketo-5-methylthio-1-phosphopentane => 2-Hydroxy-3-keto-5-methylthiopentenyl-1-phosphate  (cytoplasm)

415. E-1 enolase-phosphatase (ENOPH), EC 3.1.3.77
   H2O + 2-Hydroxy-3-keto-5-methylthiopentenyl-1-phosphate => 1,2-Dihydroxy-5-(methylthio)pent-1-en-3-one + Phosphate  (cytoplasm)

416. acireductone dioxygenase (ARD), EC 1.13.11.54
   1,2-Dihydroxy-5-(methylthio)pent-1-en-3-one + O2 => 4-Methylthio-2-oxobutanoate + Formate + H+  (cytoplasm)

417. acireductone dioxygenase (ARD1), EC 1.13.11.53
   1,2-Dihydroxy-5-(methylthio)pent-1-en-3-one + O2 => Carbon monoxide + Formate + H+ + 3-methylthiopropionate  (cytoplasm)
   Genes: KPN_00643

418. 2,3-diketo-5-methylthio-1-phosphopentane degradation reaction (DKMPPD)
   2,3-diketo-5-methylthio-1-phosphopentane + H2O + O2 => 2-keto-4-methylthiobutyrate + Formate + 2 H+ + Phosphate  (cytoplasm)

419. 2,3-diketo-5-methylthio-1-phosphopentane degradation reaction (DKMPPD3)
   2,3-diketo-5-methylthio-1-phosphopentane + 3 H2O + 2 NAD+ => 2-keto-4-methylthiobutyrate + Formate + 4 H+ + 2 NADH + Phosphate  (cytoplasm)

420. adenosylmethionine-8-amino-7-oxononanoate transaminase (AMAOTr), EC 2.6.1.62
   8-Amino-7-oxononanoate + S-Adenosyl-L-methionine <=> S-Adenosyl-4-methylthio-2-oxobutanoate + 7,8-Diaminononanoate  (cytoplasm)
   Genes: KPN_00799

421. dethiobiotin synthase (DBTS), EC 6.3.3.3
   ATP + CO2 + 7,8-Diaminononanoate => ADP + Dethiobiotin + 3 H+ + Phosphate  (cytoplasm)
   Genes: KPN_00803

422. Biotin synthase (BTS4), EC 2.8.1.6
   S-Adenosyl-L-methionine + Dethiobiotin + Sulfur => Biotin + 5'-Deoxyadenosine + H+ + L-Methionine  (cytoplasm)
   Genes: KPN_00800

423. 5'-deoxyadenosine nuclosidase (5DOAN)
   5'-Deoxyadenosine + H2O => 5'-deoxyribose + Adenine  (cytoplasm)
   Genes: KPN_00174

424. Methionyl-tRNA synthetase (METTRS), EC 6.1.1.10
   ATP + L-Methionine + tRNA(Met) => AMP + L-Methionyl-tRNA (Met) + Diphosphate  (cytoplasm)
   Genes: KPN_02560

425. cyclopropane fatty acid synthase (Phosphatidylethanolamine, n-C16:0) (CFAS160E), EC 2.1.1.79
   2 S-Adenosyl-L-methionine + phosphatidylethanolamine (dihexadec-9enoyl, n-C16:1) => 2 S-Adenosyl-L-homocysteine + cyclopropane phosphatidylethanolamine (dihexadec-9,10-cyclo-anoyl, n-C16:0 cyclo) + 2 H+  (cytoplasm)
   Genes: KPN_01999

426. cyclopropane fatty acid synthase (Phosphatidylglycerol, n-C16:0) (CFAS160G), EC 2.1.1.79
   2 S-Adenosyl-L-methionine + Phosphatidylglycerol (dihexadec-9-enoyl, n-C16:1) => 2 S-Adenosyl-L-homocysteine + cyclopropane phosphatidylglycerol (dihexadec-9,10-cyclo-anoyl, n-C16:0 cyclo) + 2 H+  (cytoplasm)
   Genes: KPN_01999

427. cyclopropane fatty acid synthase (Phosphatidylethanolamine, n-C18:0) (CFAS180E), EC 2.1.1.79
   2 S-Adenosyl-L-methionine + phosphatidylethanolamine (dioctadec-11-enoyl, n-C18:1) => 2 S-Adenosyl-L-homocysteine + cyclopropane phosphatidylethanolamine (dioctadec-11,12-cyclo-anoyl, n-C18:0 cyclo) + 2 H+  (cytoplasm)
   Genes: KPN_01999

428. cyclopropane fatty acid synthase (Phosphatidylglycerol, n-C18:0) (CFAS180G), EC 2.1.1.79
   2 S-Adenosyl-L-methionine + Phosphatidylglycerol (dioctadec-11-enoyl, n-C18:1) => 2 S-Adenosyl-L-homocysteine + cyclopropane phosphatidylglycerol (dioctadec-11,12-cyclo-anoyl, n-C18:0 cyclo) + 2 H+  (cytoplasm)
   Genes: KPN_01999

429. precorrin-2 C20-methyltransferase (CPC2MT), EC 2.1.1.151
   S-Adenosyl-L-methionine + cobalt-precorrin 2 => S-Adenosyl-L-homocysteine + cobalt-precorrin 3 + H+  (cytoplasm)
   Genes: KPN_03189

430. precorrin-3B C17-methyltransferase (CPC3MT), EC 2.1.1.131
   S-Adenosyl-L-methionine + cobalt-precorrin 3 => S-Adenosyl-L-homocysteine + cobalt-precorrin 4  (cytoplasm)
   Genes: KPN_03192

431. precorrin-4 C11-methyltransferase (CPC4MT), EC 2.1.1.133
   S-Adenosyl-L-methionine + cobalt-precorrin 4 => S-Adenosyl-L-homocysteine + cobalt-precorrin 5 + H+  (cytoplasm)
   Genes: KPN_03194

432. precorrin-5 C1-methyltransferase (CPC5MT), EC 2.1.1.-
   S-Adenosyl-L-methionine + cobalt-precorrin 5 + H2O => Acetaldehyde + S-Adenosyl-L-homocysteine + cobalt-precorrin 6 + H+  (cytoplasm)
   Genes: KPN_03193 and KPN_03197

433. precorrin-6A reductase (CPC6R), EC 1.3.1.54
   cobalt-precorrin 6 + H+ + NADPH => cobalt-dihydro-precorrin 6 + NADP+  (cytoplasm)
   Genes: KPN_03191

434. precorrin-6Y C5,15-methyltransferase (decarboxylating) (CPC6MT), EC 2.1.1.132
   2 S-Adenosyl-L-methionine + cobalt-dihydro-precorrin 6 => 2 S-Adenosyl-L-homocysteine + CO2 + cobalt-precorrin 8 + H+  (cytoplasm)
   Genes: KPN_03196 and KPN_03195

435. precorrin-8X methylmutase (CPC8MM), EC 5.4.99.60
   cobalt-precorrin 8 <=> Cobyrinate  (cytoplasm)
   Genes: KPN_03198

436. Cob(II)yrinate a,c-diamide synthase (glutamine-hydrolysing) (CYRDAS)
   2 ATP + Cobyrinate + 2 L-Glutamine + H2O => 2 ADP + Cob(II)yrinate a,c diamide + 2 L-Glutamate + H+ + Diphosphate  (cytoplasm)

437. cob(II)yrinic acid a,c-diamide reductase (fmn-dependent) (CYRDAR2), EC 1.16.8.1
   2 Cob(II)yrinate a,c diamide + Reduced FMN => 2 Cob(I)yrinate a,c diamide + FMN + 2 H+  (cytoplasm)

438. cob(I)yrinic acid a,c-diamide adenosyltransferase (CYRDAAT), EC 2.5.1.17
   ATP + Cob(I)yrinate a,c diamide + H+ => Adenosyl cobyrinate diamide + Inorganic triphosphate  (cytoplasm)
   Genes: KPN_01266

439. FMN adenylyltransferase (FMNAT), EC 2.7.7.2
   ATP + FMN + H+ => FAD + Diphosphate  (cytoplasm)
   Genes: KPN_00020

440. FMN reductase (FMNRx), EC 1.5.1.-, 1.5.1.36, 1.5.1.39
   FMN + H+ + NADH => Reduced FMN + NAD+  (cytoplasm)
   Genes: KPN_04338 or KPN_00973

441. cobalamin biosynthesis (BLUB)
   Reduced FMN + H2O + O2 => 5,6-Dimethylbenzimidazole + 1,2-Dioxopropanoic acid + D-Erythrose 4-phosphate + Urea  (cytoplasm)

442. Erythrose 4-phosphate dehydrogenase (E4PD), EC 1.2.1.72
   D-Erythrose 4-phosphate + H2O + NAD+ <=> 4-Phospho-D-erythronate + 2 H+ + NADH  (cytoplasm)
   Genes: KPN_03356

443. Erythronate 4-phosphate (4per) dehydrogenase (PERD), EC 1.1.1.290
   4-Phospho-D-erythronate + NAD+ <=> H+ + NADH + 2-Oxo-3-hydroxy-4-phosphobutanoate  (cytoplasm)
   Genes: KPN_02710